Fatty Acid Degradation in an organism or community that the file does not name
Subsystem of W290_S156.asm1 (Gibbons-Lab/2023_cdiff_venturelli), a genome-scale metabolic model of an organism or community that the file does not name. It holds 7 reactions and 5 genes.
The model file names no subsystems; reactions are grouped by the subsystem or pathway that their identifiers have in BiGG, VMH, KEGG or MetaCyc, so a group may be only a fragment of its pathway.

- Crotonoyl-CoA + H+ + NADH → Butanoyl-CoA + NAD+ in the cytosol. Acyl-CoA dehydrogenase (butanoyl-CoA) (EC 1.3.1.44, 1.3.1.9, 1.3.99.2), encoded by W290_S156_k141_78_147.
- H+ + Trans-Hex-2-enoyl-CoA + NADH ⇌ Hexanoyl-CoA (n-C6:0CoA) + NAD+ in the cytosol. Acyl-CoA dehydrogenase (hexanoyl-CoA) (EC 1.3.1.44), encoded by W290_S156_k141_78_147.
- NAD+ + Octanoyl-CoA (n-C8:0CoA) ⇌ H+ + NADH + Trans-Oct-2-enoyl-CoA in the cytosol. Acyl-CoA dehydrogenase (octanoyl-CoA) (EC 1.3.99.3), encoded by W290_S156_k141_78_147.
- ATP + CoA + Tetradecanoate (n-C14:0) → AMP + Diphosphate + Tetradecanoyl-CoA (n-C14:0CoA) in the cytosol. Fatty acid  CoA ligase  tetradecanoate, encoded by W290_S156_k141_150_215.
- NAD+ + Tetradecanoyl-CoA (n-C14:0CoA) ⇌ H+ + NADH + Trans-Tetradec-2-enoyl-CoA in the cytosol. Acyl-CoA dehydrogenase (tetradecanoyl-CoA) (EC 1.3.99.3), encoded by W290_S156_k141_78_147.
- (S)-3-Hydroxybutanoyl-CoA + 4 H+ → Crotonyl-CoA + H2O in the cytosol. HBCH, encoded by W290_S156_k141_126_176 or W290_S156_k141_78_144.
- (R)-3-Hydroxybutyryl-CoA + H2O → (R)-3-Hydroxybutanoate + CoA + H+ in the cytosol. R hydroxy acyl CoA thioesterase  C40, encoded by W290_S156_k141_118_124.